One subsystem of tarmodel2 (hongzhonglu/AlphaGEM), a genome-scale metabolic model of an organism or community that the file does not name: 43 reactions and 25 genes.

- decanoyl-CoA + H2O → CoA + decanoate + H+ in the compartment p. peroxisomal acyl-CoA thioesterase (EC 3.1.2.2), encoded by A0A1D8PHK2 or Q59MF1 or Q59MF3 or Q59X09 or A0A1D8PHJ4. PMID 10092594. MetaNetX MNXR122908.
- H2O + lauroyl-CoA → CoA + H+ + laurate in the compartment p. peroxisomal acyl-CoA thioesterase (EC 3.1.2.2), encoded by A0A1D8PHK2 or Q59MF1 or Q59MF3 or Q59X09 or A0A1D8PHJ4. PMID 10092594. MetaNetX MNXR122907.
- H2O + palmitoyl-CoA → CoA + H+ + palmitate in the compartment p. peroxisomal acyl-CoA thioesterase (EC 3.1.2.2), encoded by A0A1D8PHK2 or Q59MF1 or Q59MF3 or Q59X09 or A0A1D8PHJ4. PMID 10092594. KEGG R01274; MetaNetX MNXR99131.
- H2O + myristoyl-CoA → CoA + H+ + myristate in the compartment p. peroxisomal acyl-CoA thioesterase (EC 3.1.2.2), encoded by A0A1D8PHK2 or Q59MF1 or Q59MF3 or Q59X09 or A0A1D8PHJ4. PMID 10092594. MetaNetX MNXR122906.
- H2O + stearoyl-CoA → CoA + H+ + stearate in the compartment p. peroxisomal acyl-CoA thioesterase (EC 3.1.2.2), encoded by A0A1D8PHK2 or Q59MF1 or Q59MF3 or Q59X09 or A0A1D8PHJ4. PMID 10092594. KEGG R08174; MetaNetX MNXR99133.
- H2O + octanoyl-CoA → CoA + H+ + octanoate in the compartment p. peroxisomal acyl-CoA thioesterase (EC 3.1.2.2), encoded by A0A1D8PHK2 or Q59MF1 or Q59MF3 or Q59X09 or A0A1D8PHJ4. PMID 10092594. MetaNetX MNXR99140.
- H+ + NADPH + trans-but-2-enoyl-ACP → NADP(+) + butanoyl-ACP in the mitochondrion. enoyl-ACP reductase (butanoyl-ACP) (EC 1.3.1.104), encoded by Q59TU5 or A0A1D8PIM0 or A0A1D8PS45 or Q5A1B1 or A0A1D8PSF7 or A0A1D8PSE7 or A0A1D8PH67 or A0A1D8PQE3 or A0A1D8PIW1 or A0A1D8PSF7 or A0A1D8PNH7. PMID 11509667.
- H+ + NADPH + trans-hex-2-enoyl-ACP → NADP(+) + hexanoyl-ACP in the mitochondrion. enoyl-ACP reductase (hexanoyl-ACP) (EC 1.3.1.104), encoded by Q59TU5 or A0A1D8PIM0 or A0A1D8PS45 or Q5A1B1 or A0A1D8PSF7 or A0A1D8PSE7 or A0A1D8PH67 or A0A1D8PQE3 or A0A1D8PIW1 or A0A1D8PSF7 or A0A1D8PNH7. PMID 11509667.
- H+ + NADPH + trans-oct-2-enoyl-ACP → NADP(+) + octanoyl-ACP in the mitochondrion. enoyl-ACP reductase (octanoyl-ACP) (EC 1.3.1.104), encoded by Q59TU5 or A0A1D8PIM0 or A0A1D8PS45 or Q5A1B1 or A0A1D8PSF7 or A0A1D8PSE7 or A0A1D8PH67 or A0A1D8PQE3 or A0A1D8PIW1 or A0A1D8PSF7 or A0A1D8PNH7. PMID 11509667.
- lauroyl-CoA + malonyl-CoA + H+ → CO2 + CoA + 3-oxotetradecanoyl-CoA in the erm. elongase I (3-oxotetradecanoyl-CoA) (EC 2.3.1.199), encoded by Q59PF0 or A0A1D8PGU2. PMID 22345606. MetaNetX MNXR122920.
- H+ + 3-oxotetradecanoyl-CoA + NADPH → NADP(+) + (S)-3-hydroxytetradecanoyl-CoA in the erm. B-ketoacyl-CoA reductase ((S)-3-hydroxytetradecanoyl-CoA) (EC 1.1.1.330), encoded by A0A1D8PL48 or Q59V93. PMID 22345606.
- (S)-3-hydroxytetradecanoyl-CoA ⇌ H2O + trans-tetradec-2-enoyl-CoA in the erm. B-hydroxyacyl-CoA dehydratase (trans-tetradec-2-enoyl-CoA) (EC 4.2.1.134), encoded by G1UB68 or Q59QN4 or G1UB62. PMID 22345606. KEGG R04740; MetaNetX MNXR97891.
- H+ + NADPH + trans-tetradec-2-enoyl-CoA → myristoyl-CoA + NADP(+) in the erm. trans-2-enoyl-CoA reductase (n-C14:0CoA) (EC 1.3.1.93), encoded by A0A1D8PCD8. PMID 22345606. KEGG R03989; MetaNetX MNXR95374.
- malonyl-CoA + H+ + myristoyl-CoA → CO2 + CoA + 3-oxopalmitoyl-CoA in the erm. elongase I (3-oxopalmitoyl-CoA) (EC 2.3.1.199), encoded by Q59PF0 or A0A1D8PGU2. PMID 22345606. MetaNetX MNXR122921.
- H+ + 3-oxopalmitoyl-CoA + NADPH → NADP(+) + (S)-3-hydroxypalmitoyl-CoA in the erm. B-ketoacyl-CoA reductase ((S)-3-hydroxypalmitoyl-CoA) (EC 1.1.1.330), encoded by A0A1D8PL48 or Q59V93. PMID 22345606.
- (S)-3-hydroxypalmitoyl-CoA ⇌ H2O + trans-hexadec-2-enoyl-CoA in the erm. B-hydroxyacyl-CoA dehydratase (trans-hexadec-2-enoyl-CoA) (EC 4.2.1.134), encoded by G1UB68 or Q59QN4 or G1UB62. PMID 22345606.
- H+ + NADPH + trans-hexadec-2-enoyl-CoA → palmitoyl-CoA + NADP(+) in the erm. trans-2-enoyl-CoA reductase (n-C16:0CoA) (EC 1.3.1.93), encoded by A0A1D8PCD8. PMID 22345606.
- malonyl-CoA + H+ + palmitoyl-CoA → CO2 + CoA + 3-oxooctadecanoyl-CoA in the erm. elongase II (3-oxooctadecanoyl-CoA) (EC 2.3.1.199), encoded by Q59PF0 or A0A1D8PGU2. PMID 22345606. KEGG R07758; MetaNetX MNXR94939.
- H+ + 3-oxooctadecanoyl-CoA + NADPH → NADP(+) + 3-hydroxyoctadecanoyl-CoA in the erm. B-ketoacyl-CoA reductase (3-hydroxyoctadecanoyl-CoA) (EC 1.1.1.330), encoded by A0A1D8PL48 or Q59V93. PMID 22345606. KEGG R07759; MetaNetX MNXR103465.
- 3-hydroxyoctadecanoyl-CoA ⇌ H2O + trans-octadec-2-enoyl-CoA in the erm. B-hydroxyacyl-CoA dehydratase (trans-octadec-2-enoyl-CoA) (EC 4.2.1.134), encoded by G1UB68 or Q59QN4 or G1UB62. PMID 22345606. KEGG R07760; MetaNetX MNXR103466.
- H+ + NADPH + trans-octadec-2-enoyl-CoA → stearoyl-CoA + NADP(+) in the erm. trans-2-enoyl-CoA reductase (n-C18:0CoA) (EC 1.3.1.93), encoded by A0A1D8PCD8. PMID 22345606. KEGG R07761; MetaNetX MNXR97895.
- malonyl-CoA + H+ + stearoyl-CoA → CO2 + CoA + 3-oxoicosanoyl-CoA in the erm. elongase II or III (3-oxoicosanoyl-CoA) (EC 2.3.1.199), encoded by unknown gene. PMID 22345606. MetaNetX MNXR103450.
- H+ + 3-oxoicosanoyl-CoA + NADPH → NADP(+) + 3-hydroxyicosanoyl-CoA in the erm. B-ketoacyl-CoA reductase (3-hydroxyicosanoyl-CoA) (EC 1.1.1.330), encoded by A0A1D8PL48 or Q59V93. PMID 22345606. MetaNetX MNXR103451.
- 3-hydroxyicosanoyl-CoA ⇌ H2O + trans-icos-2-enoyl-CoA in the erm. B-hydroxyacyl-CoA dehydratase (trans-icos-2-enoyl-CoA) (EC 4.2.1.134), encoded by G1UB68 or Q59QN4 or G1UB62. PMID 22345606.
- H+ + NADPH + trans-icos-2-enoyl-CoA → icosanoyl-CoA + NADP(+) in the erm. trans-2-enoyl-CoA reductase (n-C20:0CoA) (EC 1.3.1.93), encoded by A0A1D8PCD8. PMID 22345606.
- malonyl-CoA + H+ + icosanoyl-CoA → CO2 + CoA + 3-oxodocosanoyl-CoA in the erm. elongase II or III (3-oxodocosanoyl-CoA) (EC 2.3.1.199), encoded by unknown gene. PMID 22345606.
- H+ + 3-oxodocosanoyl-CoA + NADPH → NADP(+) + 3-hydroxydocosanoyl-CoA in the erm. B-ketoacyl-CoA reductase (3-hydroxydocosanoyl-CoA) (EC 1.1.1.330), encoded by A0A1D8PL48 or Q59V93. PMID 22345606. MetaNetX MNXR103455.
- 3-hydroxydocosanoyl-CoA ⇌ H2O + trans-docos-2-enoyl-CoA in the erm. B-hydroxyacyl-CoA dehydratase (trans-docos-2-enoyl-CoA) (EC 4.2.1.134), encoded by G1UB68 or Q59QN4 or G1UB62. PMID 22345606.
- H+ + NADPH + trans-docos-2-enoyl-CoA → docosanoyl-CoA + NADP(+) in the erm. trans-2-enoyl-CoA reductase (n-C22:0CoA) (EC 1.3.1.93), encoded by A0A1D8PCD8. PMID 22345606.
- malonyl-CoA + H+ + docosanoyl-CoA → CO2 + CoA + 3-oxotetracosanoyl-CoA in the erm. elongase II or III (3-oxotetracosanoyl-CoA) (EC 2.3.1.199), encoded by unknown gene. PMID 22345606.
- H+ + 3-oxotetracosanoyl-CoA + NADPH → NADP(+) + 3-hydroxytetracosanoyl-CoA in the erm. B-ketoacyl-CoA reductase (3-hydroxytetracosanoyl-CoA) (EC 1.1.1.330), encoded by A0A1D8PL48 or Q59V93. PMID 22345606. MetaNetX MNXR118005. MetaNetX ID curated (PR #220)
- 3-hydroxytetracosanoyl-CoA → H2O + trans-tetracos-2-enoyl-CoA in the erm. B-hydroxyacyl-CoA dehydratase (trans-tetracos-2-enoyl-CoA) (EC 4.2.1.134), encoded by G1UB68 or Q59QN4 or G1UB62. PMID 22345606. MetaNetX MNXR118009. MetaNetX ID curated (PR #220) | rxnDirection curated (PR #227)
- H+ + NADPH + trans-tetracos-2-enoyl-CoA → tetracosanoyl-CoA + NADP(+) in the erm. trans-2-enoyl-CoA reductase (n-C24:0CoA) (EC 1.3.1.93), encoded by A0A1D8PCD8. PMID 22345606.
- H+ + stearoyl-CoA + oxygen + NADH → 2 H2O + NAD + oleoyl-CoA in the erm. stearoyl-CoA desaturase (n-C18:0CoA -> n-C18:1CoA), ER membrane (EC 1.14.19.1), encoded by Q5A747 or A0A1D8PHT9. PMID 22345606.
- H+ + palmitoyl-CoA + oxygen + NADH → 2 H2O + palmitoleoyl-CoA(4-) + NAD in the erm. palmitoyl-CoA desaturase (n-C16:0CoA -> n-C16:1CoA), ER membrane (EC 1.14.19.1), encoded by Q5A747 or A0A1D8PHT9. PMID 22345606.
- H+ + 3-oxohexacosanoyl-CoA + NADPH → NADP(+) + (S)-3-hydroxyhexacosanoyl-CoA in the erm. B-ketoacyl-CoA reductase ((S)-3-hydroxyhexacosanoyl-CoA) (EC 1.1.1.330), encoded by A0A1D8PL48 or Q59V93. PMID 22345606.
- (S)-3-hydroxyhexacosanoyl-CoA ⇌ H2O + trans-hexacos-2-enoyl-CoA in the erm. B-hydroxyacyl-CoA dehydratase (trans-hexacos-2-enoyl-CoA) (EC 4.2.1.134), encoded by G1UB68 or Q59QN4 or G1UB62. PMID 22345606.
- H+ + NADPH + trans-hexacos-2-enoyl-CoA → NADP(+) + hexacosanoyl-CoA in the erm. trans-2-enoyl-CoA reductase (n-C26:0CoA) (EC 1.3.1.93), encoded by A0A1D8PCD8. PMID 22345606. MetaNetX MNXR118013.
- H2O + butanoyl-CoA → CoA + 5 H+ + butyrate in the compartment p. peroxisomal acyl-CoA thioesterase (4:0) (EC 3.1.2.2), encoded by A0A1D8PHK2 or Q59MF1 or Q59MF3 or Q59X09 or A0A1D8PHJ4. PMID 16490786. model.S(608,926) curated (PR #222)
- H2O + hexanoyl-CoA → CoA + 5 H+ + hexanoate in the compartment p. peroxisomal acyl-CoA thioesterase (6:0) (EC 3.1.2.2), encoded by A0A1D8PHK2 or Q59MF1 or Q59MF3 or Q59X09 or A0A1D8PHJ4. PMID 16490786. MetaNetX MNXR127520. model.S(608,927) curated (PR #222)
- H2O + palmitoleoyl-CoA(4-) → CoA + H+ + palmitoleate in the compartment p. peroxisomal acyl-CoA thioesterase (16:1) (EC 3.1.2.2), encoded by A0A1D8PHK2 or Q59MF1 or Q59MF3 or Q59X09 or A0A1D8PHJ4. PMID 16490786. MetaNetX MNXR116444.
- H2O + oleoyl-CoA → CoA + H+ + oleate in the compartment p. peroxisomal acyl-CoA thioesterase (18:1) (EC 3.1.2.2), encoded by A0A1D8PHK2 or Q59MF1 or Q59MF3 or Q59X09 or A0A1D8PHJ4. PMID 16490786. KEGG R08176; MetaNetX MNXR111750.
- H2O + trans-2,cis-9-octadecadienoyl-CoA → CoA + H+ + (9Z,12Z)-octadecadienoate in the cytosol. palmitoyl-CoA hydrolase (EC 3.1.2.-, 3.1.2.2), no gene assigned. KEGG R08177; MetaNetX MNXR99136. metabolites observed in metabolomics data (PR #156)

Genes: A0A1D8PHK2, Q59MF1, Q59MF3, Q59X09, A0A1D8PHJ4, Q59TU5, A0A1D8PIM0, A0A1D8PS45, Q5A1B1, A0A1D8PSF7, A0A1D8PSE7, A0A1D8PH67, A0A1D8PQE3, A0A1D8PIW1, A0A1D8PNH7, Q59PF0, A0A1D8PGU2, A0A1D8PL48, Q59V93, G1UB68, Q59QN4, G1UB62, A0A1D8PCD8, Q5A747, A0A1D8PHT9

Subsystem: Biosynthesis of unsaturated fatty acids